Arginine and proline metabolism in Pseudomonas aeruginosa PAO1
Subsystem of genome-scale metabolic model for Pseudomonas aeruginosa PAO1 (medeirosfilho1/Integration-paeruginosa), a genome-scale metabolic model of Pseudomonas aeruginosa PAO1. It holds 40 reactions and 40 genes.

reaction | equation | compartment | EC | gene rule | PMID
rxn00231: Acetamide amidohydrolase | H2O + Acetamide => NH3 + Acetate | cytosol | 3.5.1.4 | (PA0202) or (PA0704) or (amiE [PA3366]) or (PA4163) or (PA4342) | -
rxn00394: L-Arginine amidinohydrolase | H2O + L-Arginine => Ornithine + Urea | cytosol | 3.5.3.1 | (gpuA [PA0288]) or (gbuA [PA1421]) or (PA3175) | -
rxn00467: L-Ornithine:2-oxo-acid aminotransferase | 2-Oxoglutarate + Ornithine => L-Glutamate + L-Glutamate5-semialdehyde | cytosol | 2.6.1.13 | aruC [PA0895] | -
rxn00179: ATP:L-glutamate 5-phosphotransferase | ATP + L-Glutamate + H+ <=> ADP + L-Glutamyl 5-phosphate | cytosol | 2.7.2.11 | proB [PA4565] | -
rxn00192: Acetyl-CoA:L-glutamate N-acetyltransferase | Acetyl-CoA + L-Glutamate => CoA + H+ + N-Acetyl-L-glutamate | cytosol | 2.3.1.1 | (argJ [PA4402]) or (argA [PA5204]) | -
rxn01636: N2-Acetyl-L-ornithine:L-glutamate N-acetyltransferase | L-Glutamate + N-Acetylornithine <=> Ornithine + N-Acetyl-L-glutamate | cytosol | 2.3.1.35 | argJ [PA4402] | -
rxn00471: L-Ornithine ammonia-lyase(cyclizing) | Ornithine => NH3 + H+ + L-Proline | cytosol | 4.3.1.12 | (dauB [PA3862]) or (PA4908) | -
rxn09188: Proline dehydrogenase | FAD + L-Proline => FADH2 + 1-Pyrroline-5-carboxylate | cytosol | 1.5.99.8 | putA [PA0782] | -
rxn00929: L-Proline:NAD+ 5-oxidoreductase | NADH + H+ + 1-Pyrroline-5-carboxylate => NAD + L-Proline | cytosol | 1.5.1.2 | proC [PA0393] | -
rxn00931: L-Proline:NADP+ 5-oxidoreductase | NADPH + H+ + 1-Pyrroline-5-carboxylate => NADP + L-Proline | cytosol | 1.5.1.2 | proC [PA0393] | -
rxn02374: L-glutamate 5-semialdehyde dehydratase (spontaneous) | H2O + H+ + 1-Pyrroline-5-carboxylate <=> L-Glutamate5-semialdehyde | cytosol | - | none (spontaneous) | -
rxn00183: L-Glutamate 5-semialdehyde:NAD+ oxidoreductase | H2O + NAD + L-Glutamate5-semialdehyde => NADH + L-Glutamate + 2 H+ | cytosol | 1.2.1.88, 1.5.1.12 | putA [PA0782] | -
rxn01637: N2-Acetyl-L-ornithine:2-oxoglutarate aminotransferase | L-Glutamate + 2-Acetamido-5-oxopentanoate <=> 2-Oxoglutarate + N-Acetylornithine | cytosol | 2.6.1.11 | (PA0530) or (aruC [PA0895]) | -
rxn02944: N2-succinyl-L-ornithine:2-oxoglutarate 5-aminotransferase | L-Glutamate + N-Succinyl-L-glutamate 5-semialdehyde <=> 2-Oxoglutarate + N2-Succinyl-L-ornithine | cytosol | 2.6.1.13, 2.6.1.81 | aruC [PA0895] | -
rxn00469: N2-Acetyl-L-ornithine amidohydrolase | H2O + N-Acetylornithine => Acetate + Ornithine | cytosol | 3.5.1.14, 3.5.1.16 | (argE [PA5206]) or (PA5390) | -
rxn01019: Carbamoyl-phosphate:L-ornithine carbamoyltransferase | Ornithine + Carbamoylphosphate => Phosphate + 2 H+ + Citrulline | cytosol | 2.1.3.3 | (argF [PA3537]) or (arcB [PA5172]) | -
rxn02373: L-Glutamate-5-semialdehyde:NADP+ 5-oxidoreductase (phosphorylationg) | NADP + Phosphate + L-Glutamate5-semialdehyde => NADPH + L-Glutamyl 5-phosphate | cytosol | 1.2.1.41 | proA [PA4007] | -
rxn01917: ATP:N-acetyl-L-glutamate 5-phosphotransferase | ATP + H+ + N-Acetyl-L-glutamate => ADP + n-acetylglutamyl-phosphate | cytosol | 2.7.2.8 | argB [PA5323] | -
rxn02465: N-Acetyl-L-glutamate-5-semialdehyde:NADP+ 5-oxidoreductase | NADPH + n-acetylglutamyl-phosphate => NADP + Phosphate + 2-Acetamido-5-oxopentanoate | cytosol | 1.2.1.38 | argC [PA0662] | -
rxn08968: N-acetylornithine deacetylase | H2O + 2-Acetamido-5-oxopentanoate => Acetate + L-Glutamate5-semialdehyde | cytosol | - | argE [PA5206] | -
rxn01462: 4-Guanidinobutanoate amidinohydrolase | H2O + 4-Guanidinobutanoate <=> Urea + GABA | cytosol | 3.5.3.7 | gbuA [PA1421] | -
rxn00395: L-Arginine iminohydrolase | H2O + L-Arginine => NH3 + Citrulline | cytosol | 3.5.3.6 | arcA [PA5171] | -
rxn00601: succinyl-CoA:L-arginine N2-succinyltransferase | L-Arginine + Succinyl-CoA => CoA + H+ + N2-Succinyl-L-arginine | cytosol | 2.3.1.109 | aruF [PA0896] and aruG [PA0897] | -
rxn02927: N2-succinyl-L-arginine iminohydrolase (decarboxylating) | 2 H2O + 2 H+ + N2-Succinyl-L-arginine => CO2 + 2 NH3 + N2-Succinyl-L-ornithine | cytosol | 2.6.1.69, 3.5.3.23 | aruB [PA0899] | -
rxn00802: N-(L-Argininosuccinate) arginie-lyase | L-Arginine + Fumarate <=> L-Argininosuccinate | cytosol | 4.3.2.1 | argH [PA5263] | -
rxn01029: Agmatine iminohydrolase | H2O + Agmatine => NH3 + N-Carbamoylputrescine | cytosol | 3.5.3.12 | aguA [PA0292] | -
rxn00853: N-Carbamoylputrescine amidohydrolase | H2O + 2 H+ + N-Carbamoylputrescine => CO2 + NH3 + Putrescine | cytosol | 3.5.1.53 | aguB [PA0293] | -
rxn02071: D-Proline:oxygen oxidoreductase (deaminating) | O2 + D-Proline => H2O2 + 1-Pyrroline-2-carboxylate | cytosol | 1.4.3.3 | PA1267 | -
rxn02275: 4-Guanidinobutanamide amidohydrolase | H2O + 4-Guanidinobutanamide => NH3 + 4-Guanidinobutanoate | cytosol | 3.5.1.4 | (PA0202) or (PA0704) or (amiE [PA3366]) or (PA4163) or (PA4342) | -
rxn02359: trans-4-Hydroxy-L-proline:NAD+ oxidoreductase | FAD + trans-4-Hydroxy-L-proline <=> FADH2 + 3-Hydroxy-L-1-pyrroline-5-carboxylate | cytosol | 1.5.-.- | putA [PA0782] | -
rxn02360: trans-4-Hydroxy-L-proline 2-epimerase | trans-4-Hydroxy-L-proline <=> cis-4-Hydroxy-D-proline | cytosol | 5.1.1.8 | PA1268 | -
rxn02946: cis-4-Hydroxy-D-proline:oxygen oxidoreductase (deaminating) | O2 + cis-4-Hydroxy-D-proline => H2O2 + 1-Pyrroline-4-hydroxy-2-carboxylate | cytosol | 1.4.3.3 | PA1267 | -
rxn01635: 1-Pyrroline-4-hydroxy-2-carboxylate aminohydrolase (decyclizing) | H2O + H+ + 1-Pyrroline-4-hydroxy-2-carboxylate => NH3 + 2,5-Dioxopentanoate | cytosol | 3.5.4.22 | PA1254 | -
rxn03074 | 1-Pyrroline-4-hydroxy-2-carboxylate => H2O + Pyrrole-2-carboxylate | cytosol | - | null | -
rxn03422: N-succinyl-L-glutamate 5-semialdehyde:NAD+ oxidoreductase | H2O + NAD + N-Succinyl-L-glutamate 5-semialdehyde <=> NADH + 2 H+ + N-Succinyl-L-glutamate | cytosol | 1.2.1.-, 1.2.1.71 | aruD [PA0898] | -
rxn00291: N-succinyl-L-glutamate amidohydrolase | H2O + N-Succinyl-L-glutamate => L-Glutamate + Succinate | cytosol | 3.5.1.96 | aruE [PA0901] | -
rxn00405: L-Arginine carboxy-lyase (periplasm) | L-Arginine + H+ => CO2 + Agmatine | periplasm | 4.1.1.19 | speA [PA4839] | -
rxn11731: L-arginine:pyruvate aminotransferase | Pyruvate + L-Arginine => L-Alanine + 2-Oxo-5-guanidinopentanoate | cytosol | 2.6.1.84 | aruH [PA4976] | -
rxn02274: 2-oxo-5-Guanidinopentanoate carboxy-lyase | H+ + 2-Oxo-5-guanidinopentanoate => CO2 + 4-Guanidinobutanal | cytosol | 4.1.1.-, 4.1.1.75 | aruI [PA4977] | -
rxn02273: 4-Guanidinobutanal:NAD+ 1-oxidoreductase | H2O + NAD + 4-Guanidinobutanal => NADH + 2 H+ + 4-Guanidinobutanoate | cytosol | 1.2.1.54 | aruI [PA4977] | -